# Degradation of aromatic compounds - Mycolicibacterium smegmatis MC2 155
KEGG pathway msb01220
Organism: Mycolicibacterium smegmatis MC2 155 (Prokaryotes > Bacteria > Actinomycetota > Mycolicibacterium)
Derived from the reference map by orthology, which does not show that the pathway is active here.
Class: Pathway map

Trans-cinnamate degradation, trans-cinnamate => acetyl-CoA (module M00545, complete in this genome)
(1) trans-Cinnamate => cis-3-(3-Carboxyethenyl)-3,5-cyclohexadiene-1,2-diol. trans-Cinnamate + Oxygen + NADH + H+ <=> cis-3-(3-Carboxyethenyl)-3,5-cyclohexadiene-1,2-diol + NAD+ (R06783, EC 1.14.12.19). Catalysed by 3-phenylpropionate/trans-cinnamate dioxygenase ferredoxin reductase component: LJ00_07295, LJ00_17885; 3-phenylpropionate/trans-cinnamate dioxygenase ferredoxin component: LJ00_07305.
(2) cis-3-(3-Carboxyethenyl)-3,5-cyclohexadiene-1,2-diol => trans-2,3-Dihydroxycinnamate. Reaction R06785. No gene is listed for this step.
(3) From the substrate of step 1: trans-Cinnamate => trans-3-Hydroxycinnamate. Reaction R06781. No gene is listed for this step.
(4) trans-3-Hydroxycinnamate => trans-2,3-Dihydroxycinnamate. trans-3-Hydroxycinnamate + Oxygen + NADH + H+ <=> trans-2,3-Dihydroxycinnamate + H2O + NAD+ (R06787, EC 1.14.13.127). Catalysed by 3-(3-hydroxy-phenyl)propionate hydroxylase: LJ00_24065.
(5) trans-2,3-Dihydroxycinnamate => 2-Hydroxy-6-ketononatrienedioate. trans-2,3-Dihydroxycinnamate + Oxygen <=> 2-Hydroxy-6-ketononatrienedioate (R06788, EC 1.13.11.16). Catalysed by 2,3-dihydroxyphenylpropionate 1,2-dioxygenase: mhpB (LJ00_24060).
(6) 2-Hydroxy-6-ketononatrienedioate => 2-Hydroxy-2,4-pentadienoate. 2-Hydroxy-6-ketononatrienedioate + H2O <=> 2-Hydroxy-2,4-pentadienoate + Fumarate (R06789, EC 3.7.1.14). Catalysed by 2-hydroxy-6-oxonona-2,4-dienedioate hydrolase: LJ00_24070.
(7) 2-Hydroxy-2,4-pentadienoate => 4-Hydroxy-2-oxopentanoate. 2-Hydroxy-2,4-pentadienoate + H2O <=> 4-Hydroxy-2-oxopentanoate (R02601, EC 4.2.1.80). Catalysed by 2-keto-4-pentenoate hydratase: LJ00_29370.
(8) 4-Hydroxy-2-oxopentanoate => Acetaldehyde. Acetaldehyde + Pyruvate <=> 4-Hydroxy-2-oxopentanoate (R00750, EC 4.1.3.39). Catalysed by 4-hydroxy 2-oxovalerate aldolase: LJ00_20580, LJ00_29360.
(9) Acetaldehyde => Acetyl-CoA. Acetaldehyde + CoA + NAD+ <=> Acetyl-CoA + NADH + H+ (R00228, EC 1.2.1.10). Catalysed by acetaldehyde dehydrogenase / alcohol dehydrogenase: LJ00_01385; acetaldehyde dehydrogenase: LJ00_20575, LJ00_29365.

Xylene degradation, xylene => methylbenzoate (module M00537, partly present)
(1) p-Xylene => 4-Methylbenzyl alcohol. Reaction R05288. No gene is listed for this step.
(2) 4-Methylbenzyl alcohol => p-Tolualdehyde. 4-Methylbenzyl alcohol + NAD+ <=> p-Tolualdehyde + NADH + H+ (R05282, EC 1.1.1.90). Catalysed by aryl-alcohol dehydrogenase: LJ00_10140, LJ00_20050.
(3) p-Tolualdehyde => Toluate. p-Tolualdehyde + NADP+ + H2O <=> Toluate + NADPH + H+ (R05289, EC 1.2.1.28). Catalysed by benzaldehyde dehydrogenase (NAD): LJ00_20650.
(4) New starting compound: o-Xylene => 2-Methylbenzyl alcohol. Reaction R05442. No gene is listed for this step.
(5) 2-Methylbenzyl alcohol => 2-Methylbenzaldehyde. 2-Methylbenzyl alcohol + NAD+ <=> 2-Methylbenzaldehyde + NADH + H+ (R05348, EC 1.1.1.90). Catalysed by aryl-alcohol dehydrogenase: LJ00_10140, LJ00_20050.
(6) 2-Methylbenzaldehyde => o-Toluate. 2-Methylbenzaldehyde + NADP+ + H2O <=> o-Toluate + NADPH + H+ (R05663, EC 1.2.1.28). Catalysed by benzaldehyde dehydrogenase (NAD): LJ00_20650.
(7) New starting compound: m-Xylene => 3-Methylbenzyl alcohol. Reaction R05443. No gene is listed for this step.
(8) 3-Methylbenzyl alcohol => 3-Methylbenzaldehyde. 3-Methylbenzyl alcohol + NAD+ <=> 3-Methylbenzaldehyde + NADH + H+ (R05347, EC 1.1.1.90). Catalysed by aryl-alcohol dehydrogenase: LJ00_10140, LJ00_20050.
(9) 3-Methylbenzaldehyde => m-Methylbenzoate. 3-Methylbenzaldehyde + NADP+ + H2O <=> m-Methylbenzoate + NADPH + H+ (R05664, EC 1.2.1.28). Catalysed by benzaldehyde dehydrogenase (NAD): LJ00_20650.

Benzoate degradation, benzoate => catechol / methylbenzoate => methylcatechol (module M00551, partly present)
(1) Benzoate => (1R,6S)-1,6-Dihydroxycyclohexa-2,4-diene-1-carboxylate. Benzoate + NADH + H+ + Oxygen <=> (1R,6S)-1,6-Dihydroxycyclohexa-2,4-diene-1-carboxylate + NAD+ (R05621, EC 1.14.12.10). Catalysed by benzoate/toluate 1,2-dioxygenase subunit alpha: LJ00_09525; benzoate/toluate 1,2-dioxygenase subunit beta: LJ00_09520; benzoate/toluate 1,2-dioxygenase reductase component: LJ00_09515.
(2) (1R,6S)-1,6-Dihydroxycyclohexa-2,4-diene-1-carboxylate => Catechol. Reaction R00813. No gene is listed for this step.
(3) New starting compound: Toluate => cis-1,2-Dihydroxy-4-methylcyclohexa-3,5-diene-1-carboxylate. Toluate + Oxygen + NADH + H+ <=> cis-1,2-Dihydroxy-4-methylcyclohexa-3,5-diene-1-carboxylate + NAD+ (R05290, EC 1.14.12.-). Catalysed by benzoate/toluate 1,2-dioxygenase subunit alpha: LJ00_09525; benzoate/toluate 1,2-dioxygenase subunit beta: LJ00_09520; benzoate/toluate 1,2-dioxygenase reductase component: LJ00_09515.
(4) cis-1,2-Dihydroxy-4-methylcyclohexa-3,5-diene-1-carboxylate => 4-Methylcatechol. Reaction R05292. No gene is listed for this step.
(5) New starting compound: o-Toluate => 1,2-Dihydroxy-6-methylcyclohexa-3,5-dienecarboxylate. o-Toluate + Oxygen + NADH + H+ <=> 1,2-Dihydroxy-6-methylcyclohexa-3,5-dienecarboxylate + NAD+ (R05428, EC 1.14.12.-). Catalysed by benzoate/toluate 1,2-dioxygenase subunit alpha: LJ00_09525; benzoate/toluate 1,2-dioxygenase subunit beta: LJ00_09520; benzoate/toluate 1,2-dioxygenase reductase component: LJ00_09515.
(6) 1,2-Dihydroxy-6-methylcyclohexa-3,5-dienecarboxylate => 2,3-Dihydroxytoluene. Reaction R05314. No gene is listed for this step.
(7) New starting compound: m-Methylbenzoate => 1,6-Dihydroxy-5-methylcyclohexa-2,4-dienecarboxylate. m-Methylbenzoate + NADH + Oxygen + H+ <=> 1,6-Dihydroxy-5-methylcyclohexa-2,4-dienecarboxylate + NAD+ (R05665, EC 1.14.12.-). Catalysed by benzoate/toluate 1,2-dioxygenase subunit alpha: LJ00_09525; benzoate/toluate 1,2-dioxygenase subunit beta: LJ00_09520; benzoate/toluate 1,2-dioxygenase reductase component: LJ00_09515.
(8) 1,6-Dihydroxy-5-methylcyclohexa-2,4-dienecarboxylate => 2,3-Dihydroxytoluene. Reaction R05309. No gene is listed for this step.

Catechol ortho-cleavage, catechol => 3-oxoadipate (module M00568, partly present)
(1) Catechol => cis,cis-Muconate. Catechol + Oxygen <=> cis,cis-Muconate (R00817, EC 1.13.11.1). Catalysed by catechol 1,2-dioxygenase: LJ00_09540.
(2) cis,cis-Muconate => (S)-5-Oxo-2,5-dihydrofuran-2-acetate. Reaction R06989. No gene is listed for this step.
(3) (S)-5-Oxo-2,5-dihydrofuran-2-acetate <=> 2-Oxo-2,3-dihydrofuran-5-acetate (R06990, EC 5.3.3.4). Catalysed by muconolactone D-isomerase: LJ00_09545, LJ00_20080.
(4) 2-Oxo-2,3-dihydrofuran-5-acetate => 3-Oxoadipate. 2-Oxo-2,3-dihydrofuran-5-acetate + H2O <=> 3-Oxoadipate (R02991, EC 3.1.1.24). Catalysed by 3-oxoadipate enol-lactonase: LJ00_09470.

Toluene degradation, toluene => benzoate (module M00538, partly present)
(1) Toluene => Benzyl alcohol. Reaction R02550. No gene is listed for this step.
(2) Benzyl alcohol => Benzaldehyde. Benzyl alcohol + NAD+ <=> Benzaldehyde + NADH + H+ (R01763, EC 1.1.1.90). Catalysed by aryl-alcohol dehydrogenase: LJ00_10140, LJ00_20050.
(3) Benzaldehyde => Benzoate. Benzaldehyde + NAD+ + H2O <=> Benzoate + NADH + H+ (R01419, EC 1.2.1.28). Catalysed by benzaldehyde dehydrogenase (NAD): LJ00_20650.

Further reactions
- 2-Hydroxycyclohexane-1-carbonyl-CoA => 2-Oxocyclohexane-1-carbonyl-CoA. 2-Hydroxycyclohexane-1-carbonyl-CoA + NAD+ <=> 2-Oxocyclohexane-1-carbonyl-CoA + NADH + H+ (R05582, EC 1.1.1.-). Catalysed by 2-hydroxycyclohexanecarboxyl-CoA dehydrogenase: LJ00_01475, LJ00_02610, LJ00_21670, LJ00_23740, LJ00_29505, LJ00_32320.
- Succinate + 2-Hydroxy-2,4-pentadienoate => 2-Hydroxy-6-oxonona-2,4-diene-1,9-dioate. 2-Hydroxy-2,4-pentadienoate + Succinate <=> 2-Hydroxy-6-oxonona-2,4-diene-1,9-dioate + H2O (R02603, EC 3.7.1.14). Catalysed by 2-hydroxy-6-oxonona-2,4-dienedioate hydrolase: LJ00_24070.
- 4-Methylcatechol => 3-Methyl-cis,cis-hexadienedioate. 4-Methylcatechol + Oxygen <=> 3-Methyl-cis,cis-hexadienedioate (R05299, EC 1.13.11.1). Catalysed by catechol 1,2-dioxygenase: LJ00_09540.
- Toluate => cis-1,2-Dihydroxy-4-methylcyclohexa-3,5-diene-1-carboxylate. Toluate + Oxygen + NADPH + H+ <=> cis-1,2-Dihydroxy-4-methylcyclohexa-3,5-diene-1-carboxylate + NADP+ (R05291, EC 1.14.12.-). Catalysed by benzoate/toluate 1,2-dioxygenase subunit alpha: LJ00_09525; benzoate/toluate 1,2-dioxygenase subunit beta: LJ00_09520; benzoate/toluate 1,2-dioxygenase reductase component: LJ00_09515.
- 3,4-Dihydroxybenzoate => 3-Carboxy-cis,cis-muconate. 3,4-Dihydroxybenzoate + Oxygen <=> 3-Carboxy-cis,cis-muconate (R01631, EC 1.13.11.3). Catalysed by protocatechuate 3,4-dioxygenase, alpha subunit: LJ00_12950; protocatechuate 3,4-dioxygenase, beta subunit: LJ00_12945.
- 3-Carboxy-cis,cis-muconate => 2-Carboxy-2,5-dihydro-5-oxofuran-2-acetate. 2-Carboxy-2,5-dihydro-5-oxofuran-2-acetate <=> 3-Carboxy-cis,cis-muconate (R03307, EC 5.5.1.2). Catalysed by 3-carboxy-cis,cis-muconate cycloisomerase: LJ00_12955.
- 2-Carboxy-2,5-dihydro-5-oxofuran-2-acetate => 2-Oxo-2,3-dihydrofuran-5-acetate. 2-Carboxy-2,5-dihydro-5-oxofuran-2-acetate <=> 2-Oxo-2,3-dihydrofuran-5-acetate + CO2 (R03470, EC 4.1.1.44). Catalysed by 4-carboxymuconolactone decarboxylase: LJ00_12595, LJ00_12960, LJ00_23935, LJ00_28750, LJ00_28960, LJ00_30415, LJ00_32310, LJ00_33585.
- Benzoate => (1R,6S)-1,6-Dihydroxycyclohexa-2,4-diene-1-carboxylate. Benzoate + NADPH + H+ + Oxygen <=> (1R,6S)-1,6-Dihydroxycyclohexa-2,4-diene-1-carboxylate + NADP+ (R05622, EC 1.14.12.10). Catalysed by benzoate/toluate 1,2-dioxygenase subunit alpha: LJ00_09525; benzoate/toluate 1,2-dioxygenase subunit beta: LJ00_09520; benzoate/toluate 1,2-dioxygenase reductase component: LJ00_09515.
- 3-Hydroxybenzaldehyde => 3-Hydroxybenzoate. 3-Hydroxybenzaldehyde + NAD+ + H2O <=> 3-Hydroxybenzoate + NADH + H+ (R07667, EC 1.2.1.28). Catalysed by benzaldehyde dehydrogenase (NAD): LJ00_20650.
- Cyclohexanone => epsilon-Caprolactone. Cyclohexanone + Oxygen + NADPH + H+ <=> epsilon-Caprolactone + NADP+ + H2O (R02231, EC 1.14.13.22). Catalysed by cyclohexanone monooxygenase: LJ00_12775, LJ00_27815.
- epsilon-Caprolactone => 6-Hydroxyhexanoic acid. epsilon-Caprolactone + H2O <=> 6-Hydroxyhexanoic acid (R03751, EC 3.1.1.17, 3.1.1.83). Catalysed by gluconolactonase: LJ00_06345; epsilon-lactone hydrolase: LJ00_14980.
- 3,4-Dihydroxy-9,10-secoandrosta-1,3,5(10)-triene-9,17-dione => 3-Hydroxy-5,9,17-trioxo-4,5:9,10-disecoandrosta-1(10),2-dien-4-oate. 3,4-Dihydroxy-9,10-secoandrosta-1,3,5(10)-triene-9,17-dione + Oxygen <=> 3-Hydroxy-5,9,17-trioxo-4,5:9,10-disecoandrosta-1(10),2-dien-4-oate (R04597, EC 1.13.11.25). Catalysed by 3,4-dihydroxy-9,10-secoandrosta-1,3,5(10)-triene-9,17-dione 4,5-dioxygenase: LJ00_14380, LJ00_29840.
- 3-Hydroxy-5,9,17-trioxo-4,5:9,10-disecoandrosta-1(10),2-dien-4-oate => 3-[(3aS,4S,7aS)-7a-Methyl-1,5-dioxo-octahydro-1H-inden-4-yl]propanoate. 3-Hydroxy-5,9,17-trioxo-4,5:9,10-disecoandrosta-1(10),2-dien-4-oate + H2O <=> 3-[(3aS,4S,7aS)-7a-Methyl-1,5-dioxo-octahydro-1H-inden-4-yl]propanoate + (2Z,4Z)-2-Hydroxyhexa-2,4-dienoate (R09883, EC 3.7.1.17). Catalysed by 4,5:9,10-diseco-3-hydroxy-5,9,17-trioxoandrosta-1(10),2-diene-4-oate hydrolase: LJ00_29845.
- 2-Chloromaleylacetate => 2-Maleylacetate. 2-Chloromaleylacetate + NADH <=> 2-Maleylacetate + NAD+ + Cl- (R05355, EC 1.3.1.32). Catalysed by maleylacetate reductase: LJ00_33165.
- (4R,7R)-4-Isopropenyl-7-methyl-2-oxo-oxepanone => (3R)-6-Hydroxy-3-isopropenyl-heptanoate. (4R,7R)-4-Isopropenyl-7-methyl-2-oxo-oxepanone + H2O <=> (3R)-6-Hydroxy-3-isopropenyl-heptanoate (R06390, EC 3.1.1.83). Catalysed by epsilon-lactone hydrolase: LJ00_14980.
- 3-(3-Hydroxyphenyl)propanoic acid => 3-(2,3-Dihydroxyphenyl)propanoate. 3-(3-Hydroxyphenyl)propanoic acid + Oxygen + NADH + H+ <=> 3-(2,3-Dihydroxyphenyl)propanoate + H2O + NAD+ (R06786, EC 1.14.13.127). Catalysed by 3-(3-hydroxy-phenyl)propionate hydroxylase: LJ00_24065.
- 3-(2,3-Dihydroxyphenyl)propanoate => 2-Hydroxy-6-oxonona-2,4-diene-1,9-dioate. 3-(2,3-Dihydroxyphenyl)propanoate + Oxygen <=> 2-Hydroxy-6-oxonona-2,4-diene-1,9-dioate (R04376, EC 1.13.11.16). Catalysed by 2,3-dihydroxyphenylpropionate 1,2-dioxygenase: mhpB.
- Phenylpropanoate => cis-3-(Carboxy-ethyl)-3,5-cyclo-hexadiene-1,2-diol. Phenylpropanoate + Oxygen + NADH + H+ <=> cis-3-(Carboxy-ethyl)-3,5-cyclo-hexadiene-1,2-diol + NAD+ (R06782, EC 1.14.12.19). Catalysed by 3-phenylpropionate/trans-cinnamate dioxygenase ferredoxin reductase component: LJ00_07295, LJ00_17885; 3-phenylpropionate/trans-cinnamate dioxygenase ferredoxin component: LJ00_07305.
- 1-Hydroxymethylnaphthalene => 1-Naphthaldehyde. 1-Hydroxymethylnaphthalene + NAD+ <=> 1-Naphthaldehyde + NADH + H+ (R06917, EC 1.1.1.1). Catalysed by S-(hydroxymethyl)glutathione dehydrogenase / alcohol dehydrogenase: LJ00_01090, LJ00_29010; acetaldehyde dehydrogenase / alcohol dehydrogenase: LJ00_01385; alcohol dehydrogenase, propanol-preferring: LJ00_10205, LJ00_17975, LJ00_19460, LJ00_33765.
- (2-Naphthyl)methanol => 2-Naphthaldehyde. (2-Naphthyl)methanol + NAD+ <=> 2-Naphthaldehyde + NADH + H+ (R06927, EC 1.1.1.1). Catalysed by S-(hydroxymethyl)glutathione dehydrogenase / alcohol dehydrogenase: LJ00_01090, LJ00_29010; acetaldehyde dehydrogenase / alcohol dehydrogenase: LJ00_01385; alcohol dehydrogenase, propanol-preferring: LJ00_10205, LJ00_17975, LJ00_19460, LJ00_33765.
- 2-Bromomaleylacetate => 2-Maleylacetate. 2-Bromomaleylacetate + NADH + H+ <=> 2-Maleylacetate + NAD+ + Bromide (R07781, EC 1.3.1.32). Catalysed by maleylacetate reductase: LJ00_33165.
- 2-Fluorobenzoate => 6-Fluorocyclohexadiene-cis,cis-1,2-diol-1-carboxylate. 2-Fluorobenzoate + NADH + H+ + Oxygen <=> 6-Fluorocyclohexadiene-cis,cis-1,2-diol-1-carboxylate + NAD+ (R08101, EC 1.14.12.10). Catalysed by benzoate/toluate 1,2-dioxygenase subunit alpha: LJ00_09525; benzoate/toluate 1,2-dioxygenase subunit beta: LJ00_09520; benzoate/toluate 1,2-dioxygenase reductase component: LJ00_09515.
- 3-Fluorobenzoate => 5-Fluorocyclohexadiene-cis,cis-1,2-diol-1-carboxylate. 3-Fluorobenzoate + NADH + H+ + Oxygen <=> 5-Fluorocyclohexadiene-cis,cis-1,2-diol-1-carboxylate + NAD+ (R08109, EC 1.14.12.10). Catalysed by benzoate/toluate 1,2-dioxygenase subunit alpha: LJ00_09525; benzoate/toluate 1,2-dioxygenase subunit beta: LJ00_09520; benzoate/toluate 1,2-dioxygenase reductase component: LJ00_09515.
- 4-Fluorobenzoate => 4-Fluorocyclohexadiene-cis,cis-1,2-diol-1-carboxylate. 4-Fluorobenzoate + NADH + H+ + Oxygen <=> 4-Fluorocyclohexadiene-cis,cis-1,2-diol-1-carboxylate + NAD+ (R08110, EC 1.14.12.10). Catalysed by benzoate/toluate 1,2-dioxygenase subunit alpha: LJ00_09525; benzoate/toluate 1,2-dioxygenase subunit beta: LJ00_09520; benzoate/toluate 1,2-dioxygenase reductase component: LJ00_09515.

Modules complete in this genome
- Trans-cinnamate degradation, trans-cinnamate => acetyl-CoA (M00545)
